Riboflavin biosynthesis, plants and bacteria, GTP => riboflavin/FMN/FAD in an organism or community that the file does not name
Subsystem of kegg_model (ArnaudBelcour/kegg2bipartitegraph), a genome-scale metabolic model of an organism or community that the file does not name. It holds 9 reactions and 20 genes.

1. D-ribulose 5-phosphate formate-lyase (L-3,4-dihydroxybutan-2-one 4-phosphate-forming) (R07281)
   D-Ribulose 5-phosphate → L-3,4-Dihydroxybutan-2-one 4-phosphate + Formate  (cytosol)
   Genes: K02858 or K14652

2. 5-amino-6-(D-ribitylamino)uracil butanedionetransferase (R04457)
   5-Amino-6-(1-D-ribitylamino)uracil + L-3,4-Dihydroxybutan-2-one 4-phosphate → 6,7-Dimethyl-8-(D-ribityl)lumazine + 2 H2O + Orthophosphate  (cytosol)
   Genes: K00794

3. 6,7-dimethyl-8-(1-D-ribityl)lumazine:6,7-dimethyl-8-(1-D-ribityl)lumazine 2,3-butanediyltransferase (R00066)
   2 6,7-Dimethyl-8-(D-ribityl)lumazine → Riboflavin + 5-Amino-6-(1-D-ribitylamino)uracil  (cytosol)
   Genes: K00793

4. ATP:riboflavin 5'-phosphotransferase (R00549)
   ATP + Riboflavin → ADP + FMN  (cytosol)
   Genes: K00861 or K11753 or K20884

5. ATP:FMN adenylyltransferase (R00161)
   ATP + FMN → Diphosphate + FAD  (cytosol)
   Genes: K00953 or K11753 or K14656 or K22949

6. 5-amino-6-(5-phospho-D-ribitylamino)uracil phosphohydrolase (R07280)
   5-Amino-6-(5'-phospho-D-ribitylamino)uracil + H2O → 5-Amino-6-(1-D-ribitylamino)uracil + Orthophosphate  (cytosol)
   Genes: K20860 or K20861 or K20862 or K21063 or K21064 or K22912

7. 5-amino-6-(5-phosphoribitylamino)uracil:NADP+ 1'-oxidoreductase (R03458)
   5-Amino-6-(5'-phospho-D-ribitylamino)uracil + NADP+ → 5-Amino-6-(5'-phosphoribosylamino)uracil + NADPH + H+  (cytosol)
   Genes: K00082 or K11752

8. GTP 7,8-8,9-dihydrolase (diphosphate-forming) (R00425)
   GTP + 4 H2O → Formate + 2,5-Diamino-6-(5-phospho-D-ribosylamino)pyrimidin-4(3H)-one + 2 Orthophosphate  (cytosol)
   Genes: K01497 or K14652

9. 2,5-diamino-6-hydroxy-4-(5-phosphoribosylamino)-pyrimidine 2-aminohydrolase (R03459)
   2,5-Diamino-6-(5-phospho-D-ribosylamino)pyrimidin-4(3H)-one + H2O → 5-Amino-6-(5'-phosphoribosylamino)uracil + Ammonia  (cytosol)
   Genes: K01498 or K11752